AGORA 1.03 Bacteroides fragilis 3_1_12: Ubiquinone and other terpenoid-quinone biosynthesis
Organism: Bacteroides fragilis 3_1_12
9 reactions and 8 genes.

reaction | equation | compartment | EC | gene rule | PMID
AMMQT8r: S-adenosylmethione:2-demthylmenaquinone methyltransferase (menaquinone 8) | 2-Demethylmenaquinone 8 + S-Adenosyl-L-methionine <-> S-Adenosyl-L-homocysteine + H+ + Menaquinone 8 | cytosol | - | 457424.5.peg.1816 or 457424.5.peg.2284 | -
PHYQS: 2-heptaprenyl-1,4-naphthoquinone methyltransferase (EC 2.1.1.163) | S-Adenosyl-L-methionine + Demethylphylloquinone <-> S-Adenosyl-L-homocysteine + H+ + phylloquinone | cytosol | - | 457424.5.peg.1816 or 457424.5.peg.1816 or 457424.5.peg.2284 | -
ICHORS: isochorismate synthase | chorismate <-> Isochorismate | cytosol | 5.4.4.2 | 457424.5.peg.2152 or 457424.5.peg.2152 | -
SEPHCHS: 2-succinyl-5-enolpyruvyl-6-hydroxy-3-cyclohexene-1-carboxylic-acid synthase | 2-Oxoglutarate + H+ + Isochorismate -> 2-Succinyl-5-enolpyruvyl-6-hydroxy-3-cyclohexene-1-carboxylate + CO2 | cytosol | - | 457424.5.peg.2153 | -
SUCBZS: O-succinylbenzoate-CoA synthase | 2-Succinyl-6-hydroxy-2,4-cyclohexadiene-1-carboxylate -> H2O + o-Succinylbenzoate | cytosol | 4.2.1.113 | 457424.5.peg.2156 | -
SUCBZL: o-succinylbenzoate-CoA ligase | ATP + CoA + o-Succinylbenzoate -> AMP + Diphosphate + O-Succinylbenzoyl-CoA | cytosol | 6.2.1.26 | 457424.5.peg.2157 | -
NPHS: naphthoate synthase | O-Succinylbenzoyl-CoA -> CoA + 1,4-Dihydroxy-2-naphthoate | cytosol | 4.1.3.36 | 457424.5.peg.2155 | -
DHNAOPT: 1,4-dihydroxy-2-naphthoate octaprenyltransferase (EC 2.5.1.74) | 1,4-Dihydroxy-2-naphthoate + Phytyl diphosphate <-> CO2 + Demethylphylloquinone + H+ + Diphosphate | cytosol | - | 457424.5.peg.3914 | -
DHNAOT4: 1,4-dihydroxy-2-naphthoate octaprenyltransferase | 1,4-Dihydroxy-2-naphthoate + H+ + all-trans-Octaprenyl diphosphate -> 2-Demethylmenaquinol 8 + CO2 + Diphosphate | cytosol | 2.5.1.74 | 457424.5.peg.3914 | -